A KEGG organism pathway
Organism: Acuticoccus sp. I52.16.1 (Prokaryotes > Bacteria > Alphaproteobacteria > Acuticoccus)
The steps and any description are KEGG's general ones. This genome's genes are matched to them by orthology.

[Reactions]
Nitrite => Ammonia. Ammonia + 3 NAD+ + 2 H2O <=> Nitrite + 3 NADH + 3 H+ (R00787, EC 1.7.1.4). Catalysed by nitrite reductase [NAD(P)H] small subunit: nirD (MRB58_15405); nitrite reductase [NAD(P)H] large subunit: nirB (MRB58_15400).

Name of this pathway: Nitrogen cycle - Acuticoccus sp. I52.16.1
KEGG pathway acut01310
Class: Pathway map

[Modules complete in this genome]
Assimilatory nitrate reduction, nitrate => ammonia (M00531)
